One subsystem of Path2Models BMID000000142801, a genome-scale metabolic model of Klebsiella pneumoniae KCTC 2242: 51 reactions and 40 genes.
The model assigns no subsystems; reactions are grouped by the KEGG pathway of their KEGG reaction, so a group may be only a fragment of its pathway. Arrows are two-way because the pipeline did not curate directions.

1. protoheme IX farnesyltransferase, EC 2.5.1.-
   H2O + heme b + Farnesyl diphosphate ⇌ diphosphate(3-) + ferroheme o  (intracellular)
   Genes: KPN2242_04355
   KEGG R07411

2. L-glutamate:tRNA(Glu) ligase (AMP-forming), EC 6.1.1.17, 6.1.1.24
   ATP + L-glutamate + tRNA(Glu) ⇌ diphosphate(3-) + AMP + L-glutamyl-tRNA(Glu)  (intracellular)
   Genes: KPN2242_16830
   KEGG R05578

3. L-glutamate-semialdehyde: NADP+ oxidoreductase(L-glutamyl-tRNA(Glu)-forming), EC 1.2.1.70
   H(+) + NADPH + L-glutamyl-tRNA(Glu) ⇌ (S)-4-amino-5-oxopentanoic acid zwitterion + NADP(+) + tRNA(Glu)  (intracellular)
   Genes: KPN2242_14185
   KEGG R04109

4. (S)-4-Amino-5-oxopentanoate 4,5-aminomutase, EC 5.4.3.8
   5-aminolevulinate ⇌ (S)-4-amino-5-oxopentanoic acid zwitterion  (intracellular)
   Genes: KPN2242_03295
   KEGG R02272

5. R05812, EC 1.3.1.54
   H(+) + cobalt-precorrin-6A + NADPH ⇌ NADP(+) + cobalt-dihydro-precorrin 6  (intracellular)
   Genes: KPN2242_18905
   KEGG R05812

6. R07774, EC 2.1.1.-
   CO(2) + S-adenosyl-L-homocysteine + cobalt-precorrin-7 ⇌ S-adenosyl-L-methionine + cobalt-dihydro-precorrin 6  (intracellular)
   Genes: KPN2242_18930
   KEGG R07774

7. coproporphyrinogen-III:S-adenosyl-L-methionine oxidoreductase(decarboxylating), EC 1.3.99.22
   2 CO(2) + 2 5'-deoxyadenosine + protoporphyrinogen(2-) + 2 L-methionine zwitterion ⇌ 2 S-adenosyl-L-methionine + coproporphyrinogen III(4-)  (intracellular)
   Genes: KPN2242_20020 or KPN2242_23910 or KPN2242_16960
   KEGG R06895

8. S-adenosyl-L-methionine:uroporphyrin-III C-methyltransferase, EC 2.1.1.107
   H(+) + 2 S-adenosyl-L-homocysteine + dihydrosirohydrochlorin ⇌ 2 S-adenosyl-L-methionine + uroporphyrinogen III(8-)  (intracellular)
   Genes: KPN2242_18590 or KPN2242_21785 or KPN2242_24510
   KEGG R03194

9. S-adenosyl-L-methionine:cobalt-factor-II C20-methyltransferase, EC 2.1.1.151
   H(+) + S-adenosyl-L-homocysteine + cobalt-factor III ⇌ S-adenosyl-L-methionine + cobalt-sirohydrochlorin  (intracellular)
   Genes: KPN2242_18895
   KEGG R05808

10. R05809, EC 2.1.1.131
   S-adenosyl-L-homocysteine + cobalt-precorrin 4 ⇌ S-adenosyl-L-methionine + cobalt-precorrin 3  (intracellular)
   Genes: KPN2242_18910
   KEGG R05809

11. cobalt-precorrin-4 methyltransferase, EC 2.1.1.133
   H(+) + S-adenosyl-L-homocysteine + cobalt-precorrin 5 ⇌ S-adenosyl-L-methionine + cobalt-precorrin 4  (intracellular)
   Genes: KPN2242_18920
   KEGG R05810

12. S-adenosyl-L-methionine:precorrin-7 C15-methyltransferase (C-12-decarboxylating), EC 2.1.1.196
   H(+) + S-adenosyl-L-homocysteine + cobalt-precorrin-8X ⇌ S-adenosyl-L-methionine + cobalt-precorrin-7  (intracellular)
   Genes: KPN2242_18925
   KEGG R07775

13. S-adenosyl-L-methionine:precorrin-4 C20-methyltransferase, EC 2.1.1.130
   H(+) + precorrin-3A(7-) + S-adenosyl-L-homocysteine ⇌ S-adenosyl-L-methionine + dihydrosirohydrochlorin  (intracellular)
   Genes: KPN2242_18895
   KEGG R03948

14. S-adenosyl-L-methionine:precorrin-3B C17-methyltransferase, EC 2.1.1.131
   2 H(+) + precorrin-4(8-) + S-adenosyl-L-homocysteine ⇌ precorrin-3B(7-) + S-adenosyl-L-methionine  (intracellular)
   Genes: KPN2242_18910
   KEGG R05180

15. S-adenosyl-L-methionine:precorrin-4 C11 methyltransferase, EC 2.1.1.133
   H(+) + precorrin-5(8-) + S-adenosyl-L-homocysteine ⇌ precorrin-4(8-) + S-adenosyl-L-methionine  (intracellular)
   Genes: KPN2242_18920
   KEGG R05181

16. S-adenosyl-L-methionine:cobalt-precorrin-5B (C1)-methyltransferase, EC 2.1.1.195
   2 H(+) + S-adenosyl-L-homocysteine + cobalt-precorrin-6A ⇌ S-adenosyl-L-methionine + Cobalt-precorrin 5B  (intracellular)
   Genes: KPN2242_18935
   KEGG R07773

17. cobalt-precorrin 5A acylhydrolase, EC 3.7.1.12
   H(+) + acetaldehyde + Cobalt-precorrin 5B ⇌ 2 H(+) + H2O + cobalt-precorrin 5  (intracellular)
   Genes: KPN2242_18915
   KEGG R07772

18. S-Adenosyl-L-methionine:uroporphyrin-III C-methyltransferase, EC 1.3.1.76, 2.1.1.107
   H(+) + NADH(2-) + sirohydrochlorin ⇌ NAD(+) + dihydrosirohydrochlorin  (intracellular)
   Genes: KPN2242_18590 or KPN2242_21785
   KEGG R03947

19. NADH:cob(III)alamine oxidoreductase, EC 1.16.1.3
   H(+) + 2 H2O + NAD(+) + 2 cob(II)alamin ⇌ 2 H(+) + NADH(2-) + 2 hydroxocobalamin  (intracellular)
   Genes: KPN2242_24690
   KEGG R00097

20. sirohydrochlorin cobalt-lyase, EC 4.99.1.3
   H(+) + cobalt-sirohydrochlorin ⇌ Co(2+) + sirohydrochlorin  (intracellular)
   Genes: KPN2242_18900
   KEGG R05807

21. S-Adenosyl-L-methionine:uroporphyrin-III C-methyltransferase, EC 4.99.1.4
   H(+) + 2 H(+) + siroheme ⇌ Fe(2+) + sirohydrochlorin  (intracellular)
   Genes: KPN2242_18590 or KPN2242_21785
   KEGG R02864

22. protoheme ferro-lyase (protoporphyrin-forming), EC 4.99.1.1
   2 H(+) + heme b ⇌ Fe(2+) + Protoporphyrin  (intracellular)
   Genes: KPN2242_04690
   KEGG R00310

23. Fe(II):oxygen oxidoreductase, EC 1.16.3.1
   4 H(+) + 4 Fe(2+) + dioxygen ⇌ 4 Fe(3+) + 2 H2O  (intracellular)
   Genes: KPN2242_14990
   KEGG R00078

24. protoporphyrinogen IX:menaquinone oxidoreductase, EC 1.3.5.3
   Protoporphyrin + 3 Menaquinol ⇌ protoporphyrinogen(2-) + 3 Menaquinone  (intracellular)
   Genes: KPN2242_24720
   KEGG R09489

25. Coproporphyrinogen:oxygen oxidoreductase(decarboxylating), EC 1.3.3.3
   2 H(+) + dioxygen + coproporphyrinogen III(4-) ⇌ 2 CO(2) + 2 H2O + protoporphyrinogen(2-)  (intracellular)
   Genes: KPN2242_16960 or KPN2242_20020 or KPN2242_23910
   KEGG R03220

26. Uroporphyrinogen-III carboxy-lyase, EC 4.1.1.37
   4 H(+) + uroporphyrinogen III(8-) ⇌ 4 CO(2) + coproporphyrinogen III(4-)  (intracellular)
   Genes: KPN2242_24845
   KEGG R03197

27. Uroporphyrinogen I carboxy-lyase, EC 4.1.1.37
   4 H(+) + uroporphyrinogen I ⇌ 4 CO(2) + coproporphyrinogen I  (intracellular)
   Genes: KPN2242_24845
   KEGG R04972

28. L-threonine-O-3-phosphate carboxy-lyase, EC 4.1.1.81
   H(+) + O-phosphonato-L-threonine(2-) ⇌ CO(2) + (R)-1-ammoniopropan-2-yl phosphate(1-)  (intracellular)
   Genes: KPN2242_19070
   KEGG R06530

29. adenosylcobyric acid:(R)-1-aminopropan-2-yl phosphate ligase, EC 6.3.1.10
   H(+) + ADP + adenosylcobinamide phosphate(1-) + phosphate ⇌ (R)-1-ammoniopropan-2-yl phosphate(1-) + ATP + adenosylcobyrate  (intracellular)
   Genes: KPN2242_18945
   KEGG R06529

30. R05225, EC 6.3.5.10
   4 H(+) + 4 ADP + adenosylcobyrate + 4 L-glutamate + 4 phosphate ⇌ adenosylcob(III)yrinate a,c-diamide + 4 H2O + 4 ATP + 4 L-glutamine zwitterion  (intracellular)
   Genes: KPN2242_18870
   KEGG R05225

31. ATP:cob(I)yrinic acid-a,c-diamide Cobeta-adenosyltransferase, EC 2.5.1.17
   H(+) + ATP + Cob(I)yrinate a,c diamide ⇌ adenosylcob(III)yrinate a,c-diamide + triphosphate(4-)  (intracellular)
   Genes: KPN2242_09450
   KEGG R05220

32. ATP:cobinamide Cobeta-adenosyltransferase, EC 2.5.1.17
   H(+) + cob(I)inamide + ATP ⇌ triphosphate(4-) + adenosylcobinamide  (intracellular)
   Genes: KPN2242_09450
   KEGG R07268

33. R05221, EC 2.7.1.156
   H(+) + ADP + adenosylcobinamide phosphate(1-) ⇌ ATP + adenosylcobinamide  (intracellular)
   Genes: KPN2242_18865
   KEGG R05221

34. R06558, EC 2.7.1.156
   H(+) + GTP + adenosylcobinamide ⇌ H(+) + GDP(2-) + adenosylcobinamide phosphate(1-)  (intracellular)
   Genes: KPN2242_18865
   KEGG R06558

35. R05222, EC 2.7.7.62
   H(+) + GTP + adenosylcobinamide phosphate(1-) ⇌ diphosphate(3-) + adenosylcobinamide-GDP  (intracellular)
   Genes: KPN2242_18865
   KEGG R05222

36. R05223, EC 2.7.8.26
   H(+) + GMP(3-) + adenosylcobalamin ⇌ adenosylcobinamide-GDP + alpha-ribazole  (intracellular)
   Genes: KPN2242_15380
   KEGG R05223

37. R04594, EC 3.1.3.73
   alpha-ribazole + phosphate ⇌ alpha-ribazole 5'-phosphate(2-) + H2O  (intracellular)
   Genes: KPN2242_06225
   KEGG R04594

38. Nicotinate-nucleotide:dimethylbenzimidazole phospho-D-ribosyltransferase, EC 2.4.2.21
   H(+) + alpha-ribazole 5'-phosphate(2-) + nicotinate ⇌ 5,6-dimethylbenzimidazole + nicotinate beta-D-ribonucleotide  (intracellular)
   Genes: KPN2242_15375 or KPN2242_18860
   KEGG R04148

39. adenosylcobyric acid:(R)-1-aminopropan-2-ol ligase (ADP-forming), EC 6.3.1.10
   H(+) + adenosylcobinamide + ADP + phosphate ⇌ (2R)-2-hydroxypropylammonium + ATP + adenosylcobyrate  (intracellular)
   Genes: KPN2242_18945
   KEGG R07302

40. adenosylcobinamide amidohydrolase, EC 3.5.1.90
   H2O + adenosylcobinamide ⇌ (2R)-2-hydroxypropylammonium + adenosylcobyrate  (intracellular)
   Genes: KPN2242_18945
   KEGG R05226

41. ATP:cob(I)alamin Co-beta-adenosyltransferase, EC 2.5.1.17
   H(+) + ATP + cob(I)alamin ⇌ triphosphate(4-) + adenosylcobalamin  (intracellular)
   Genes: KPN2242_17030
   KEGG R01492

42. R05224, EC 6.3.5.9
   2 H2O + 2 ATP + 2 L-glutamine zwitterion + hydrogenobyrinate ⇌ 2 H(+) + 2 ADP + 2 L-glutamate + 2 phosphate + hydrogenobyrinate a,c-diamide  (intracellular)
   Genes: KPN2242_18950
   KEGG R05224

43. cobyrinate:L-glutamine amido-ligase (ADP-forming), EC 6.3.5.11
   2 H(+) + 2 ADP + 2 L-glutamate + 2 phosphate + cob(II)yrinic acid a,c diamide(4-) ⇌ cob(II)yrinate(6-) + 2 H2O + 2 ATP + 2 L-glutamine zwitterion  (intracellular)
   Genes: KPN2242_18950
   KEGG R05815

44. R05814, EC 5.4.1.2
   cob(II)yrinate(6-) ⇌ cobalt-precorrin-8X  (intracellular)
   Genes: KPN2242_18940
   KEGG R05814

45. protoporphyrinogen-IX:oxygen oxidoreductase, EC 1.3.3.4
   3 hydrogen peroxide + Protoporphyrin ⇌ protoporphyrinogen(2-) + 3 dioxygen  (intracellular)
   Genes: KPN2242_24720
   KEGG R03222

46. Hydroxymethylbilane hydro-lyase(cyclizing), EC 4.2.1.75
   H2O + uroporphyrinogen III(8-) ⇌ preuroporphyrinogen(8-)  (intracellular)
   Genes: KPN2242_24515
   KEGG R03165

47. porphobilinogen:(4-[2-carboxyethyl]-3-[carboxymethyl]pyrrol-2-yl)methyltransferase (hydrolysing), EC 2.5.1.61, 4.2.1.24, 4.3.1.8
   H2O + 4 porphobilinogen(1-) ⇌ 4 NH4(+) + preuroporphyrinogen(8-)  (intracellular)
   Genes: KPN2242_24520
   KEGG R00084

48. precorrin-6Y:NADP+ oxidoreductase, EC 1.3.1.54
   H(+) + H(+) + precorrin-6A + NADPH ⇌ NADP(+) + precorrin-6B  (intracellular)
   Genes: KPN2242_18905
   KEGG R05150

49. 5-aminolevulinate hydro-lyase (adding 5-aminolevulinate and cyclizing; porphobilinogen-forming), EC 4.2.1.24
   H(+) + 2 H2O + porphobilinogen(1-) ⇌ 2 5-aminolevulinate  (intracellular)
   Genes: KPN2242_25566
   KEGG R00036

50. Precorrin 8X 11,12-methylmutase, EC 5.4.1.2
   H(+) + precorrin-8X(7-) ⇌ hydrogenobyrinate  (intracellular)
   Genes: KPN2242_18940
   KEGG R05177

51. ATP:L-threonine O-phosphotransferase, EC 2.7.1.177
   H(+) + O-phosphonato-L-threonine(2-) + ADP ⇌ L-threonine zwitterion + ATP  (intracellular)
   Genes: KPN2242_19065
   KEGG R06531

Genes: KPN2242_20020, KPN2242_23910, KPN2242_16960, KPN2242_24690, KPN2242_04355, KPN2242_04690, KPN2242_14990, KPN2242_24845, KPN2242_24515, KPN2242_18590, KPN2242_21785, KPN2242_24510, KPN2242_24520, KPN2242_25566, KPN2242_03295, KPN2242_14185, KPN2242_16830, KPN2242_18900, KPN2242_18895, KPN2242_18910, KPN2242_18920, KPN2242_18905, KPN2242_18930, KPN2242_18925, KPN2242_18940, KPN2242_18950, KPN2242_09450, KPN2242_18870, KPN2242_18865, KPN2242_17030, KPN2242_19070, KPN2242_15380, KPN2242_06225, KPN2242_15375, KPN2242_18860, KPN2242_18945, KPN2242_18915, KPN2242_18935, KPN2242_24720, KPN2242_19065

Subsystem: Porphyrin and chlorophyll metabolism